One subsystem of EMBL GEMs Finegoldia magna ATCC 29328, a genome-scale metabolic model of Finegoldia magna ATCC 29328: 27 reactions and 2 genes.
The model file names no subsystems; reactions are grouped by the subsystem or pathway that their identifiers have in BiGG, VMH, KEGG or MetaCyc, so a group may be only a fragment of its pathway.

reaction | equation | compartment | EC | gene rule | PMID
Acetyl-CoA acyltransferase (hexadecanoyl-CoA), (r) | 3-Oxooctadecanoyl-CoA + CoA <=> Acetyl-CoA + Palmitoyl-CoA (n-C16:0CoA) | cytosol | - | - | -
Acetyl-CoA C-acetyltransferase | 2 Acetyl-CoA <=> Acetoacetyl-CoA + CoA | cytosol | 2.3.1.9 | - | -
3-hydroxyacyl-CoA dehydrogenase (acetoacetyl-CoA) | Acetoacetyl-CoA + H+ + NADH <=> (S)-3-Hydroxybutanoyl-CoA + NAD+ | cytosol | 1.1.1.35 | WP_012290151.1 | -
3-hydroxyacyl-CoA dehydratase (3-hydroxybutanoyl-CoA) | (S)-3-Hydroxybutanoyl-CoA <=> Crotonoyl-CoA + H2O | cytosol | 4.2.1.55 | - | -
Acyl-CoA dehydrogenase (butanoyl-CoA) | Butanoyl-CoA + FAD <=> Crotonoyl-CoA + FADH2 | cytosol | 1.3.99.3 | WP_002838798.1 | -
Acetyl-CoA C-acyltransferase (butanoyl-CoA) (r) | Acetyl-CoA + Butanoyl-CoA <=> 3-Oxohexanoyl-CoA + CoA | cytosol | 2.3.1.9 | - | -
3-hydroxyacyl-CoA dehydrogenase (3-oxohexanoyl-CoA) | 3-Oxohexanoyl-CoA + H+ + NADH <=> (S)-3-Hydroxyhexanoyl-CoA + NAD+ | cytosol | 1.1.1.35 | WP_012290151.1 | -
3-hydroxyacyl-CoA dehydratase (3-hydroxyhexanoyl-CoA) | (S)-3-Hydroxyhexanoyl-CoA <=> H2O + Trans-Hex-2-enoyl-CoA | cytosol | 4.2.1.74 | - | -
Acyl-CoA dehydrogenase (hexanoyl-CoA) | FAD + Hexanoyl-CoA (n-C6:0CoA) <=> FADH2 + Trans-Hex-2-enoyl-CoA | cytosol | 1.3.99.3 | WP_002838798.1 | -
Acetyl-CoA C-acyltransferase (hexanoyl-CoA) (r) | Acetyl-CoA + Hexanoyl-CoA (n-C6:0CoA) <=> 3-Oxooctanoyl-CoA + CoA | cytosol | 2.3.1.9 | - | -
3-hydroxyacyl-CoA dehydrogenase (3-oxooctanoyl-CoA) | 3-Oxooctanoyl-CoA + H+ + NADH <=> (S)-3-Hydroxyoctanoyl-CoA + NAD+ | cytosol | 1.1.1.35 | WP_012290151.1 | -
3-hydroxyacyl-CoA dehydratase (3-hydroxyoctanoyl-CoA) | (S)-3-Hydroxyoctanoyl-CoA <=> H2O + Trans-Oct-2-enoyl-CoA | cytosol | 4.2.1.74 | - | -
Acyl-CoA dehydrogenase (octanoyl-CoA) | FAD + Octanoyl-CoA (n-C8:0CoA) <=> FADH2 + Trans-Oct-2-enoyl-CoA | cytosol | 1.3.99.3 | - | -
Acetyl-CoA C-acyltransferase (tetradecanoyl-CoA) (r) | Acetyl-CoA + Tetradecanoyl-CoA (n-C14:0CoA) <=> 3-Oxohexadecanoyl-CoA + CoA | cytosol | 2.3.1.9 | - | -
3-hydroxyacyl-CoA dehydrogenase (3-oxohexadecanoyl-CoA) | 3-Oxohexadecanoyl-CoA + H+ + NADH <=> (S)-3-Hydroxyhexadecanoyl-CoA + NAD+ | cytosol | 1.1.1.35 | WP_012290151.1 | -
3-hydroxyacyl-CoA dehydratase (3-hydroxyhexadecanoyl-CoA) | (S)-3-Hydroxyhexadecanoyl-CoA <=> H2O + Trans-Hexadec-2-enoyl-CoA | cytosol | 4.2.1.74 | - | -
Acyl-CoA dehydrogenase (hexadecanoyl-CoA) | FAD + Palmitoyl-CoA (n-C16:0CoA) <=> FADH2 + Trans-Hexadec-2-enoyl-CoA | cytosol | 1.3.99.3 | - | -
Acetyl-CoA carboxylase | Acetyl-CoA + ATP + Bicarbonate => ADP + H+ + Malonyl-CoA + Phosphate | cytosol | 6.4.1.2 | - | -
3-cis-2-trans-enoyl-CoA isomerase | Octadecenoyl-CoA (n-C18:1CoA) <=> Trans-Octadec-2-enoyl-CoA | cytosol | 5.3.3.8 | - | -
3-hydroxyacyl-CoA dehydratase (3-hydroxyoctadecanoyl-CoA) | (S)-3-Hydroxyoctadecanoyl-CoA <=> H2O + Trans-Octadec-2-enoyl-CoA | cytosol | 4.2.1.134 | - | -
3-hydroxyacyl-CoA dehydrogenase (3-oxooctadecanoyl-CoA), peroxisomal | 3-Oxooctadecanoyl-CoA + H+ + NADH <=> (S)-3-Hydroxyoctadecanoyl-CoA + NAD+ | cytosol | 1.1.1.35 | WP_012290151.1 | -
3-hydroxyacyl-CoA dehydrogenase (3-oxodecanoyl-CoA) | 3-Oxodecanoyl-CoA + H+ + NADH <=> (S)-3-Hydroxydecanoyl-CoA + NAD+ | cytosol | 1.1.1.35 | WP_012290151.1 | -
3-hydroxyacyl-CoA dehydrogenase (3-oxodecanoyl-CoA) | (S)-3-Hydroxydecanoyl-CoA + NAD+ => 3-Oxodecanoyl-CoA + H+ + NADH | cytosol | 1.1.1.35 | - | -
3-hydroxyacyl-CoA dehydrogenase (3-oxododecanoyl-CoA) | 3-Oxododecanoyl-CoA + H+ + NADH <=> (S)-3-Hydroxydodecanoyl-CoA + NAD+ | cytosol | 1.1.1.35 | WP_012290151.1 | -
3-hydroxyacyl-CoA dehydrogenase (3-oxododecanoyl-CoA) | (S)-3-Hydroxydodecanoyl-CoA + NAD+ => 3-Oxododecanoyl-CoA + H+ + NADH | cytosol | 1.1.1.35 | - | -
3-hydroxyacyl-CoA dehydrogenase (3-oxotetradecanoyl-CoA) | 3-Oxotetradecanoyl-CoA + H+ + NADH <=> (S)-3-Hydroxytetradecanoyl-CoA + NAD+ | cytosol | 1.1.1.35 | WP_012290151.1 | -
3-hydroxyacyl-CoA dehydrogenase (3-oxotetradecanoyl-CoA) | (S)-3-Hydroxytetradecanoyl-CoA + NAD+ => 3-Oxotetradecanoyl-CoA + H+ + NADH | cytosol | 1.1.1.35 | - | -

Subsystem: Membrane Lipid Metabolism